Choline and Betaine Uptake and Betaine Biosynthesis in Pseudomonas aeruginosa PAO1
Subsystem of Pseudomonas aeruginosa PAO1 SEED model (binfalse/BiVeS-SBML), a genome-scale metabolic model of Pseudomonas aeruginosa PAO1. It holds 3 reactions and 2 genes.

1. p-Cumic alcohol:NADP+ oxidoreductase (rxn01868), EC 1.2.1.8
   H2O + NADP + Betaine aldehyde <-> NADPH + 2 H+ + BET  (cytosol)
   Genes: peg.5370

2. p-cumic alcohol:NAD+ oxidoreductase (rxn01867), EC 1.2.1.8
   H2O + NAD + Betaine aldehyde <-> NADH + 2 H+ + BET  (cytosol)
   Genes: peg.5370

3. Choline sulfate sulfohydrolase (rxn00756), EC 3.1.6.6
   H2O + Choline sulfate -> Sulfate + H+ + Choline  (cytosol)
   Genes: peg.31

Genes: peg.5370, peg.31